AGORA2 Klebsiella pneumoniae VAKPC252: Vitamin B6 metabolism
Organism: Klebsiella pneumoniae VAKPC252
14 reactions and 20 genes.
Reactions are grouped by the subsystem they have in other AGORA2 strains.

- D-Erythrose 4-phosphate + H2O + NAD+ ⇌ 4-Phospho-D-erythronate + 2 H+ + NADH in the cytoplasm. Erythrose 4-phosphate dehydrogenase (EC 1.2.1.72), encoded by HK40_RS23670 or HK40_RS21000 or HK40_RS00240 or HK40_RS09900.
- 4-Phospho-D-erythronate + NAD+ ⇌ H+ + NADH + 2-Oxo-3-hydroxy-4-phosphobutanoate in the cytoplasm. Erythronate 4-phosphate (4per) dehydrogenase (EC 1.1.1.290), encoded by HK40_RS19560 or WP_002913228.1.
- L-glutamate + 2-Oxo-3-hydroxy-4-phosphobutanoate ⇌ 2-Oxoglutarate + O-Phospho-4-hydroxy-L-threonine in the cytoplasm. O-Phospho-4-hydroxy-L-threonine:2-oxoglutarate aminotransferase (EC 2.6.1.52), encoded by HK40_RS09625.
- H2O + O-Phospho-4-hydroxy-L-threonine → 4-Hydroxy-L-threonine + phosphate in the cytoplasm. 4-Hydroxy-L-threonine synthase (EC 4.2.3.1), encoded by WP_002887863.1 or HK40_RS18545.
- NAD+ + O-Phospho-4-hydroxy-L-threonine ⇌ 2-Amino-3-oxo-4-phosphonooxybutyrate + H+ + NADH in the cytoplasm. NAD-dependent threonine 4-phosphate dehydrogenase (EC 1.1.1.262), encoded by HK40_RS21830 or HK40_RS18780 or WP_004151623.1 or HK40_RS18780 or WP_004151623.1 or HK40_RS21830.
- 2-Amino-3-oxo-4-phosphonooxybutyrate + H+ → 3-Amino-2-oxopropyl phosphate + CO2 in the cytoplasm. 4-hydroxythreonine-4-phosphate dehydrogenase (EC 1.1.1.262), encoded by WP_004151623.1 or HK40_RS18780 or HK40_RS21830.
- 3-Amino-2-oxopropyl phosphate + 1-deoxy-D-xylulose 5-phosphate → 2 H2O + H+ + Pyridoxine 5-phosphate + phosphate in the cytoplasm. pyridoxine 5-phosphate synthase (EC 2.6.99.2), encoded by WP_002914059.1 or HK40_RS13175.
- O2 + Pyridoxine 5-phosphate → Hydrogen peroxide + Pyridoxal 5-phosphate in the cytoplasm. Pyridoxine 5-Phosphate Oxidase (EC 1.4.3.5), encoded by HK40_RS01000.
- NAD+ + Pyridoxine 5-phosphate → H+ + NADH + Pyridoxal 5-phosphate in the cytoplasm. pyridoxine 5-phosphate oxidase (anaerboic (EC 1.4.3.5), no gene assigned.
- NAD+ + O-Phospho-4-hydroxy-L-threonine ⇌ 3-Amino-2-oxopropyl phosphate + CO2 + NADH in the cytoplasm. 4-(phosphonooxy)threonine:NAD oxidoreductase, encoded by WP_004151623.1 or HK40_RS18780 or HK40_RS21830.
- ATP + Pyridoxamine → ADP + H+ + Pyridoxamine 5-phosphate in the cytoplasm. Pyridoxamine Kinase (EC 2.7.1.35), encoded by HK40_RS02525 or HK40_RS00990 or WP_002907739.1 or HK40_RS18540 or WP_002887853.1.
- H2O + O2 + Pyridoxamine 5-phosphate → Hydrogen peroxide + Ammonium + Pyridoxal 5-phosphate in the cytoplasm. Pyridoxamine 5-Phosphate Oxidase (EC 1.4.3.5), encoded by HK40_RS01000.
- ATP + Pyridoxal → ADP + H+ + Pyridoxal 5-phosphate in the cytoplasm. Pyridoxal Kinase (EC 2.7.1.35), encoded by WP_002907739.1 or HK40_RS00990 or HK40_RS02525 or HK40_RS18540 or WP_002887853.1.
- ATP + Pyridoxine → ADP + H+ + Pyridoxine 5-phosphate in the cytoplasm. Pyridoxine Kinase (EC 2.7.1.35), encoded by HK40_RS00990 or WP_002907739.1 or HK40_RS02525 or HK40_RS18540 or WP_002887853.1.

Genes: WP_002887863.1, HK40_RS18545, WP_004151623.1, HK40_RS18780, HK40_RS21830, HK40_RS23670, HK40_RS21000, HK40_RS00240, HK40_RS09900, HK40_RS09625, HK40_RS01000, WP_002914059.1, HK40_RS13175, HK40_RS19560, WP_002913228.1, HK40_RS02525, HK40_RS00990, WP_002907739.1, HK40_RS18540, WP_002887853.1